NAD metabolism in Enterococcus faecium 9830091 5
Subsystem of AGORA2 Enterococcus faecium 9830091 5, a genome-scale metabolic model of Enterococcus faecium 9830091 5, version 2.01. It holds 10 reactions and 8 genes.

- ATP + NAD+ => ADP + H+ + NADP+ in the cytosol. NAD Kinase (EC 2.7.1.23), encoded by SGG_RS11880.
- dTTP + NAD+ => dTDP + H+ + NADP+ in the cytosol. NAD kinase (dTTP) (EC 2.7.1.23), encoded by SGG_RS11880.
- Hydrogen peroxide + H+ + NADH => 2 H2O + NAD+ in the cytosol. NADH peroxidase, encoded by SGG_RS05005.
- phosphate + N-Ribosylnicotinamide <=> H+ + Nicotinamide + alpha-D-Ribose 1-phosphate in the cytosol. Purine-Nucleoside Phosphorylase (EC 2.4.2.-, 2.4.2.1), encoded by SGG_RS03615 or SGG_RS03620.
- H2O + Nicotinamide => Nicotinate + Ammonium in the cytosol. nicotinamidase (EC 3.5.1.19), encoded by SGG_RS15010.
- H+ + Nicotinate + 5-Phospho-alpha-D-ribose 1-diphosphate => Nicotinate D-ribonucleotide + Diphosphate in the cytosol. NAPRTase (EC 2.4.2.11), encoded by SGG_RS12265.
- ATP + H+ + Nicotinate D-ribonucleotide => Deamino-NAD+ + Diphosphate in the cytosol. Nicotinate-Nucleotide Adenylyltransferase (EC 2.7.7.1, 2.7.7.18), encoded by 1157433.3.1644_4.peg.
- ATP + Deamino-NAD+ + Ammonium => AMP + H+ + NAD+ + Diphosphate in the cytosol. NAD synthase (nh3) (EC 6.3.1.5, 6.3.5.1), encoded by 1157433.3.1821.peg.
- 5,6-Dimethylbenzimidazole + Nicotinate D-ribonucleotide => N1-(5-Phospho-alpha-D-ribosyl)-5,6-dimethylbenzimidazole + H+ + Nicotinate in the cytosol. Nicotinate-nucleotide dimethylbenzimidazole phosphoribosyltransferase (EC 2.4.2.21), no gene assigned.
- H+ + Nicotinate + alpha-D-Ribose 1-phosphate <=> Nicotinate D-ribonucleoside + phosphate in the cytosol. nucleotide phosphatase (EC 2.4.2.1), encoded by SGG_RS03620 or SGG_RS03615.